Glyoxylate and dicarboxylate metabolism in Megamonas funiformis
Subsystem of 437897.506 (emmamglass/ProbioticsAndWomensHealth), a genome-scale metabolic model of Megamonas funiformis. It holds 7 reactions and 16 genes.
The model file names no subsystems; reactions are grouped by the subsystem or pathway that their identifiers have in BiGG, VMH, KEGG or MetaCyc, so a group may be only a fragment of its pathway.
Identifiers like mfun:GXM21_00815 are KEGG genes, often of other species, which seem to stand in for this genome's matching genes.

1. Aminomethyltransferase, EC 1.4.4.2, 1.8.1.4, 2.1.2.10
   Glycine + NAD + Tetrahydrofolate <=> NADH + CO2 + NH3 + 5-10-Methylenetetrahydrofolate  (cytosol)
   Genes: mfun:GXM21_00815 or fper:ACH24_00555 or mhg:MHY_28890 or mhg:MHY_28860 or mhg:MHY_28880 or mhg:MHY_28900

2. Nad+ Oxidoreductase, EC 1.17.1.9, 1.2.1.2
   NAD + Formate => NADH + CO2  (cytosol)
   Genes: ara:Arad_4287

3. Phosphoglycolate Phosphatase, Glyoxysomal, EC 3.1.3.18
   2-Phosphoglycolate + H2O => Glycolate + Phosphate  (cytosol)
   Genes: mfun:GXM21_12400 or mfun:GXM21_10860 or mfun:GXM21_11825 or mfun:GXM21_07145 or mfun:GXM21_10075

4. Glycolate dehydrogenase (NAD), EC 1.1.1.26, 1.1.1.29, 1.1.99.14
   NAD + Glycolate <=> Glyoxalate + NADH + H+  (cytosol)
   Genes: kro:BVG79_p1000110

5. (S)-2-Hydroxy-Acid Oxidase, EC 1.1.3.15
   O2 + Glycolate => H2O2 + Glyoxalate  (cytosol)
   Genes: bts:Btus_1991

6. (2S)-ethylmalonyl-CoA epimerase, EC 5.1.99.1
   Ethylmalonyl-CoA <=> (2R)-ethylmalonyl-CoA  (cytosol)
   Genes: mfun:GXM21_09815

7. 1,2-Ethanediol:Nad+ Oxidoreductase, EC 1.1.1.77
   1,2-Ethanediol + NAD <=> NADH + H+ + Glycolaldehyde  (cytosol)
   Genes: mfun:GXM21_01235

Genes: mfun:GXM21_00815, fper:ACH24_00555, mhg:MHY_28890, mhg:MHY_28860, mhg:MHY_28880, mhg:MHY_28900, ara:Arad_4287, mfun:GXM21_12400, mfun:GXM21_10860, mfun:GXM21_11825, mfun:GXM21_07145, mfun:GXM21_10075, kro:BVG79_p1000110, mfun:GXM21_09815, mfun:GXM21_01235, bts:Btus_1991